AGORA2 Streptococcus agalactiae GB00679: Nucleotide interconversion
Organism: Streptococcus agalactiae GB00679
70 reactions and 50 genes.

reaction | equation | compartment | EC | gene rule | PMID
2,3-Cyclic UMP 3-nucleotidohydrolase | 2,3-cyclic UMP(1-) + Water -> 3-UMP(2-) + proton | cytosol | 3.1.4.16 | SAG0339_RS115935 or WP_000033921.1 | -
2,3-Cyclic CMP 3-nucleotidohydrolase | 2,3-Cyclic CMP + Water -> 3-cmp + proton | cytosol | 3.1.4.16 | SAG0339_RS115935 or WP_000033921.1 | -
2,3-Cyclic AMP 3-nucleotidohydrolase | 2,3-Cyclic AMP + Water -> 3-AMP(2-) + proton | cytosol | 3.1.4.16 | WP_000033921.1 or SAG0339_RS115935 | -
2,3-Cyclic GMP 3-nucleotidohydrolase | 2,3-Cyclic GMP + Water -> 3-GMP + proton | cytosol | 3.1.4.16 | SAG0339_RS115935 or WP_000033921.1 | -
Adenylate Kinase | AMP + ATP <-> 2 ADP | cytosol | 2.7.4.3 | 1154930.3.38_17.peg | -
Adentylate Kinase (GTP) | AMP + GTP <-> ADP + GDP | cytosol | 2.7.4.10, 2.7.4.4 | 1154930.3.38_17.peg | -
Adenylate Cyclase | ATP -> 3,5-cyclic AMP(1-) + Diphosphate | cytosol | 4.6.1.1 | (SAG0339_RS114485 or WP_000149080.1) or (WP_000149080.1 or SAG0339_RS114485) | -
ADPribose Diphosphatase | ADPribose + Water -> AMP + 2 proton + alpha-D-Ribose 5-phosphate | cytosol | 3.6.1.13 | SAG0339_RS111540 or QOR44_RS07540 | -
3, 5-Bisphosphate Nucleotidase | Water + adenosine 3,5-bismonophosphate(4-) -> AMP + hydrogenphosphate | cytosol | 3.1.3.7, 3.1.3.97 | - | -
ATPcytidine 5-Phosphotransferase | ATP + Cytidine -> ADP + CMP + proton | cytosol | 2.7.1.213, 2.7.1.48 | SAG0339_RS118090 or udk | -
cytidine kinase (GTP) | Cytidine + GTP -> CMP + GDP + proton | cytosol | 2.7.1.213, 2.7.1.48 | SAG0339_RS118090 or udk | -
Cytidylate Kinase (CMP) | ATP + CMP <-> ADP + CDP | cytosol | 2.7.4.14, 2.7.4.25 | WP_001084717.1 or SAG0339_RS116215 | -
adenylate kinase (CTP) | AMP + CTP <-> ADP + CDP | cytosol | - | 1154930.3.38_17.peg | -
Nucleoside-Diphosphate Kinase (ATP:CDP) | ATP + CDP <-> ADP + CTP | cytosol | 2.7.4.6 | SAG0339_RS118440 or WP_000438314.1 | -
ribonucleoside-triphosphate reductase (CTP) | CTP + Reduced thioredoxin -> dCTP + Water + Oxidized thioredoxin | cytosol | 1.17.4.2 | SAG0339_RS115595 | -
adenylate kinase (dCTP) | AMP + dCTP <-> ADP + dCDP | cytosol | - | 1154930.3.38_17.peg | -
Cytidylate Kinase (dCMP) | ATP + dCMP <-> ADP + dCDP | cytosol | 2.7.4.13, 2.7.4.14, 2.7.4.25 | WP_001084717.1 or SAG0339_RS116215 | -
Nucleoside-Diphosphate Kinase (ATP:dCDP) | ATP + dCDP <-> ADP + dCTP | cytosol | 2.7.4.6 | SAG0339_RS118440 or WP_000438314.1 | -
Ribonucleoside-Diphosphate Reductase (CDP) | CDP + Reduced thioredoxin -> dCDP + Water + Oxidized thioredoxin | cytosol | 1.17.4.1 | (SAG0339_RS118050 or SAG0339_RS113370) and (SAG0339_RS115930 or SAG0339_RS113375) and (SAG0339_RS118055 or SAG0339_RS113380) | -
Deoxyuridine Kinase (ATP:Deoxyuridine) | ATP + Deoxyuridine -> ADP + dUMP + proton | cytosol | 2.7.1.145, 2.7.1.21 | WP_000068112.1 or SAG0339_RS114400 | -
Thymidylate Synthase | dUMP + 5,10-Methylenetetrahydrofolate -> 7,8-Dihydrofolate + dTMP | cytosol | 2.1.1.45 | 1154930.3.782_20.peg | -
DTMP Kinase | ATP + dTMP -> ADP + dTDP | cytosol | 2.7.4.12, 2.7.4.13, 2.7.4.9 | SAG0339_RS114910 or WP_000715594.1 | -
adenylate kinase (dTTP) | AMP + dTTP <-> ADP + dTDP | cytosol | - | 1154930.3.38_17.peg | -
Nucleoside-Diphosphate Kinase (ATP:dTDP) | ATP + dTDP <-> ADP + dTTP | cytosol | 2.7.4.6 | SAG0339_RS118440 or WP_000438314.1 | -
ATP:dUMP Phosphotransferase | ATP + dUMP <-> ADP + dUDP | cytosol | 3.2.1.18 | (SAG0339_RS118915 or gmk) or WP_000715594.1 | -
adenylate kinase (dUTP) | AMP + dUTP <-> ADP + dUDP | cytosol | - | 1154930.3.38_17.peg | -
Nucleoside-Diphosphate Kinase (ATP:dUDP) | ATP + dUDP <-> ADP + dUTP | cytosol | 2.7.4.6 | SAG0339_RS118440 or WP_000438314.1 | -
Deoxyuridine Phosphorylase | Deoxyuridine + hydrogenphosphate <-> 2-Deoxy-D-ribose 1-phosphate + uracil | cytosol | 2.4.2.1, 2.4.2.2, 2.4.2.3, 2.4.2.4 | (SAG0339_RS110615 or SAG0339_RS110625) or (deoD or WP_000173383.1 or WP_001866071.1) | -
Nucleoside-Diphosphate Kinase (ATP:GDP) | ATP + GDP <-> ADP + GTP | cytosol | 2.7.4.6 | SAG0339_RS118440 or WP_000438314.1 | -
Nucleoside-Diphosphate Kinase (ATP:DIDP) | ATP + dIDP <-> ADP + dITP(4-) | cytosol | 2.7.4.6 | WP_000438314.1 | -
Nucleoside-Diphosphate Kinase (ATP:UDP) | ATP + UDP <-> ADP + UTP | cytosol | 2.7.4.6 | 1154930.3.392_16.peg | -
CTP Synthase (NH3) | ATP + Ammonium + UTP -> ADP + CTP + 2 proton + hydrogenphosphate | cytosol | 6.3.4.2 | SAG0339_RS115445 or (SAG0339_RS115355 or WP_000514047.1) | -
UTPcytidine 5-phosphotransferase | Cytidine + UTP -> CMP + proton + UDP | cytosol | 2.7.1.48 | SAG0339_RS118090 or udk | -
ribonucleoside-triphosphate reductase (UTP) | Reduced thioredoxin + UTP -> dUTP + Water + Oxidized thioredoxin | cytosol | 1.17.4.2 | SAG0339_RS115595 | -
Uridine triphosphate:AMP phosphotransferase | AMP + UTP <-> ADP + UDP | cytosol | 2.7.4.10 | 1154930.3.38_17.peg | -
ATP:nucleoside-phosphate phosphotransferase | ATP + Nucleoside phosphate <-> ADP + Nucleoside diphosphate | cytosol | - | gmk or SAG0339_RS118915 | -
5-Nucleotidase (AMP) | AMP + Water -> Adenosine + hydrogenphosphate | cytosol | 3.1.3.5 | SAG0339_RS116480 | -
Adenosine Kinase | Adenosine + ATP -> ADP + AMP + proton | cytosol | 2.7.1.20, 2.7.1.74 | WP_000930245.1 or SAG0339_RS111345 | -
Purine-Nucleoside Phosphorylase (Adenosine) | Adenosine + hydrogenphosphate <-> Adenine + alpha-D-Ribose 1-phosphate | cytosol | 2.4.2.1 | (SAG0339_RS110625 or SAG0339_RS110615) or (deoD or WP_001866071.1 or WP_000173383.1) | -
Purine-Nucleoside Phosphorylase (Xanthosine) | hydrogenphosphate + xanthosine <-> alpha-D-Ribose 1-phosphate + Xanthine | cytosol | 2.4.2.-, 2.4.2.1 | (SAG0339_RS110615 or SAG0339_RS110625) or (WP_001866071.1 or WP_000173383.1 or deoD) | -
Ribonucleoside-Diphosphate Reductase (ADP) | ADP + Reduced thioredoxin -> dADP + Water + Oxidized thioredoxin | cytosol | 1.17.4.1 | (SAG0339_RS113370 or SAG0339_RS118050) and (SAG0339_RS118055 or SAG0339_RS113380) and (SAG0339_RS115930 or SAG0339_RS113375) | -
adenylate kinase (dATP) | AMP + dATP <-> ADP + dADP | cytosol | - | 1154930.3.38_17.peg | -
guanylate kinase (GMPdATP) | dATP + GMP <-> dADP + GDP | cytosol | 2.7.4.8 | gmk or SAG0339_RS118915 | -
Nucleoside-Diphosphate Kinase (ATP:dADP) | ATP + dADP <-> ADP + dATP | cytosol | 2.7.4.6 | SAG0339_RS118440 or WP_000438314.1 | -
ATP:AMP Phosphotransferase Ec:2.7.4.11 | ATP + dAMP(2-) <-> ADP + dADP | cytosol | 2.7.4.11 | WP_001050420.1 or SAG0339_RS120095 | -
Ribonucleoside-Diphosphate Reductase (GDP) | GDP + Reduced thioredoxin -> dGDP + Water + Oxidized thioredoxin | cytosol | 1.17.4.1 | (SAG0339_RS113370 or SAG0339_RS118050) and (SAG0339_RS113375 or SAG0339_RS115930) and (SAG0339_RS118055 or SAG0339_RS113380) | -
adenylate kinase (dGTP) | AMP + dGTP <-> ADP + dGDP | cytosol | - | 1154930.3.38_17.peg | -
Deoxyguanylate Kinase (dGMP:ATP) | ATP + dGMP <-> ADP + dGDP | cytosol | 2.7.4.12, 2.7.4.13, 2.7.4.8 | (SAG0339_RS118915 or gmk) or (gmk or SAG0339_RS118915) | -
Nucleoside-Diphosphate Kinase (ATP:dGDP) | ATP + dGDP <-> ADP + dGTP | cytosol | 2.7.4.6 | SAG0339_RS118440 or WP_000438314.1 | -
Nucleoside triphosphate tripolyhydrolase | dGTP + Water -> Deoxyguanosine + triphosphate(5-) | cytosol | 3.1.5.1 | SAG0339_RS113600 | -
ATP:Deoxyguanosine 5-Phosphotransferase | ATP + Deoxyguanosine -> ADP + dGMP + proton | cytosol | 2.7.1.113 | ((SAG0339_RS111875 or WP_000909523.1) and SAG0339_RS111875) or SAG0339_RS111875 | -
5-Nucleotidase (dGMP) | dGMP + Water -> Deoxyguanosine + hydrogenphosphate | cytosol | 3.1.3.5, 3.1.3.89 | SAG0339_RS116480 | -
adenylate kinase (Inorganic triphosphate) | AMP + triphosphate(5-) <-> ADP + Diphosphate | cytosol | 2.7.4.3 | SAG0339_RS120095 or WP_001050420.1 | -
Ribonucleoside-Diphosphate Reductase (UDP) | Reduced thioredoxin + UDP -> dUDP + Water + Oxidized thioredoxin | cytosol | 1.17.4.1 | (SAG0339_RS113370 or SAG0339_RS118050) and (SAG0339_RS115930 or SAG0339_RS113375) and (SAG0339_RS113380 or SAG0339_RS118055) | -
ribonucleoside-triphosphate reductase (ATP) | ATP + Reduced thioredoxin -> dATP + Water + Oxidized thioredoxin | cytosol | 1.17.4.2 | SAG0339_RS115595 | -
ribonucleoside-triphosphate reductase (GTP) | GTP + Reduced thioredoxin -> dGTP + Water + Oxidized thioredoxin | cytosol | 1.17.4.2 | SAG0339_RS115595 | -
Thymidine Kinase (ATP:Thymidine) | ATP + Thymidine -> ADP + dTMP + proton | cytosol | 2.7.1.145, 2.7.1.21 | SAG0339_RS114400 or WP_000068112.1 | -
UMP Kinase | ATP + UMP <-> ADP + UDP | cytosol | 2.7.4.14, 2.7.4.22, 2.7.4.4 | (WP_001050420.1 or SAG0339_RS120095) or (SAG0339_RS118915 or gmk) | -
Adenylosuccinate Synthase | L-aspartate + GTP + IMP -> N6-(1,2-Dicarboxyethyl)-AMP + GDP + 2 proton + hydrogenphosphate | cytosol | 6.3.4.4 | 1154930.3.1746.peg | -
ITPcytidine 5-phosphotransferase | Cytidine + ITP(3-) -> CMP + proton + IDP(3-) | cytosol | 2.7.4.14 | SAG0339_RS116215 or WP_001084717.1 | -
Nucleoside-Diphosphate Kinase (ATP:IDP) | ATP + IDP(3-) <-> ADP + ITP(3-) | cytosol | 2.7.4.6 | SAG0339_RS118440 or WP_000438314.1 | -
Deoxyadenosine Deaminase | 2-deoxyadenosine + Water + proton -> Deoxyinosine + Ammonium | cytosol | 3.5.4.4 | SAG0339_RS113475 or WP_000189639.1 | -
Deoxyadenosine Kinase | ATP + 2-deoxyadenosine -> ADP + dAMP(2-) + proton | cytosol | 2.7.1.145, 2.7.1.74, 2.7.1.76 | (SAG0339_RS111875 or WP_000909523.1) and SAG0339_RS111875 | -
5-Nucleotidase (dAMP) | dAMP(2-) + Water -> 2-deoxyadenosine + hydrogenphosphate | cytosol | 3.1.3.5, 3.1.3.89 | SAG0339_RS116480 | -
Guanylate Kinase (GMP:ATP) | ATP + GMP <-> ADP + GDP | cytosol | 2.7.4.8 | (gmk or SAG0339_RS118915) or (SAG0339_RS118915 or gmk) | -
GMP Reductase | GMP + 2 proton + Nicotinamide adenine dinucleotide phosphate - reduced -> IMP + Nicotinamide adenine dinucleotide phosphate + Ammonium | cytosol | 1.7.1.7 | 1154930.3.1223.peg | -
IMP Dehydrogenase | Water + IMP + Nicotinamide adenine dinucleotide -> proton + Nicotinamide adenine dinucleotide - reduced + Xanthosine 5-phosphate | cytosol | 1.1.1.205 | 1154930.3.1343_19.peg | -
GMP Synthase | ATP + L-glutamine + Water + Xanthosine 5-phosphate -> AMP + L-glutamate + GMP + 2 proton + Diphosphate | cytosol | 6.3.5.2 | 1154930.3.1633_17.peg | -
5-Nucleotidase (GMP) | GMP + Water -> Guanosine + hydrogenphosphate | cytosol | 3.1.3.5 | SAG0339_RS116480 | -
5-Nucleotidase (XMP) | Water + Xanthosine 5-phosphate -> hydrogenphosphate + xanthosine | cytosol | 3.1.3.5 | SAG0339_RS116480 | -